One subsystem of allWorkspace (diCenzo-Lab/011_2023_Soybean_FBA), a genome-scale metabolic model of an organism or community that the file does not name: 7 reactions and 4 genes.
The model file names no subsystems; reactions are grouped by the subsystem or pathway that their identifiers have in BiGG, VMH, KEGG or MetaCyc, so a group may be only a fragment of its pathway.

1. Bacteroid_ATP1ter
   ⇌ Bacteroid_adp + Bacteroid_atp  (cytosol)
   Genes: Bacteroid_blr4119

2. Bacteroid_ADK1
   Bacteroid_amp + Bacteroid_atp → 2 Bacteroid_adp  (cytosol)
   Genes: Bacteroid_bll5379

3. Bacteroid_NDPK1
   Bacteroid_atp + Bacteroid_gdp ⇌ Bacteroid_adp + Bacteroid_gtp  (cytosol)
   Genes: Bacteroid_blr4119

4. Bacteroid_POPT
   Bacteroid_gtp + Bacteroid_pyr ⇌ Bacteroid_gdp + Bacteroid_h + Bacteroid_pep  (cytosol)
   Genes: Bacteroid_blr7138

5. Bacteroid_PYK3
   Bacteroid_dgtp + Bacteroid_pyr ⇌ Bacteroid_dgdp + Bacteroid_h + Bacteroid_pep  (cytosol)
   Genes: Bacteroid_blr7138

6. Bacteroid_NDPK5
   Bacteroid_atp + Bacteroid_dgdp ⇌ Bacteroid_adp + Bacteroid_dgtp  (cytosol)
   Genes: Bacteroid_blr4119

7. Bacteroid_ATPMR
   Bacteroid_atp + Bacteroid_h2o → Bacteroid_adp + Bacteroid_h + Bacteroid_pi  (cytosol)
   Genes: Bacteroid_bll0673

Subsystem: bja00230